BV (cumbof/muODE): palmitate biosynthesis II (type II fatty acid synthase)
Organism: an organism or community that the file does not name
114 reactions and 13 genes.

1. Butanoate:CoA ligase (AMP-forming) (rxn00873_c0), EC 6.2.1.2, 6.2.1.3
   ATP + CoA + Butyrate -> H+ + AMP + PPi + Butyryl-CoA  (cytosol)
   Genes: CP000139_1_1513 or CP000139_1_2746 or CP000139_1_9

2. Palmitate:CoA ligase (AMP-forming) (rxn00947_c0), EC 6.2.1.2, 6.2.1.3
   ATP + CoA + Palmitate -> H+ + AMP + PPi + Palmitoyl-CoA  (cytosol)
   Genes: CP000139_1_1513 or CP000139_1_2746 or CP000139_1_9

3. FACOAL140(ISO) (rxn05247_c0), EC 6.2.1.2, 6.2.1.3
   ATP + CoA + fa1 -> AMP + PPi + fa1coa  (cytosol)
   Genes: CP000139_1_1513 or CP000139_1_2746 or CP000139_1_9

4. FACOAL150(anteiso) (rxn05248_c0), EC 6.2.1.2, 6.2.1.3
   ATP + CoA + fa4 -> AMP + PPi + fa4coa  (cytosol)
   Genes: CP000139_1_1513 or CP000139_1_2746 or CP000139_1_9

5. FACOAL150(ISO) (rxn05249_c0), EC 6.2.1.2, 6.2.1.3
   ATP + CoA + fa3 -> AMP + PPi + fa3coa  (cytosol)
   Genes: CP000139_1_1513 or CP000139_1_2746 or CP000139_1_9

6. FACOAL160(ISO) (rxn05250_c0), EC 6.2.1.2, 6.2.1.3
   ATP + CoA + fa6 -> AMP + PPi + fa6coa  (cytosol)
   Genes: CP000139_1_1513 or CP000139_1_2746 or CP000139_1_9

7. FACOAL170(anteiso) (rxn05251_c0), EC 6.2.1.2, 6.2.1.3
   ATP + CoA + fa12 -> AMP + PPi + fa12coa  (cytosol)
   Genes: CP000139_1_1513 or CP000139_1_2746 or CP000139_1_9

8. FACOAL170(ISO) (rxn05252_c0), EC 6.2.1.2, 6.2.1.3
   ATP + CoA + fa11 -> AMP + PPi + fa11coa  (cytosol)
   Genes: CP000139_1_1513 or CP000139_1_2746 or CP000139_1_9

9. Dodecanoyl-[acyl-carrier protein]:malonyl-CoA C-acyltransferase(decarboxylating, oxoacyl- and enoyl-reducing) (rxn05324_c0), EC 2.3.1.85, 2.3.1.86
   H+ + NADH + (2E)-Dodecenoyl-[acp] -> NAD + Dodecanoyl-ACP  (cytosol)
   Genes: CP000139_1_1513 or CP000139_1_2746 or CP000139_1_2818 or CP000139_1_9

10. dodecanoyl-[acyl-carrier-protein]:malonyl-[acyl-carrier-protein] C-acyltransferase (decarboxylating) (rxn05345_c0), EC 2.3.1.85, 2.3.1.86
   H+ + Dodecanoyl-ACP + Malonyl-acyl-carrierprotein- -> CO2 + 3-oxotetradecanoyl-acp + ACP  (cytosol)
   Genes: CP000139_1_1023 or CP000139_1_1031 or CP000139_1_1062 or CP000139_1_1513 or CP000139_1_2746 or CP000139_1_397 or CP000139_1_467 or CP000139_1_9

11. (3R)-3-Hydroxytetradecanoyl-[acyl-carrier-protein]:NADP+ oxidoreductase (rxn05342_c0), EC 2.3.1.85, 2.3.1.86
   NADP + HMA <-> H+ + NADPH + 3-oxotetradecanoyl-acp  (cytosol)
   Genes: CP000139_1_1022 or CP000139_1_1513 or CP000139_1_2746 or CP000139_1_397 or CP000139_1_9

12. Dodecanoyl-[acyl-carrier-protein] hydrolase (rxn06556_c0), EC 3.1.2.21
   H2O + Dodecanoyl-ACP -> H+ + ACP + ddca  (cytosol)
   Genes: CP000139_1_2510 or CP000139_1_3055

13. acyl-coenzyme A ligase (rxn09452_c0), EC 6.2.1.2, 6.2.1.3
   ATP + CoA + ddca -> H+ + AMP + PPi + Lauroyl-CoA  (cytosol)
   Genes: CP000139_1_1513 or CP000139_1_2746 or CP000139_1_9

14. (3R)-3-Hydroxybutanoyl-[acyl-carrier-protein] hydro-lyase (rxn05329_c0), EC 4.2.1.59
   (R)-3-Hydroxybutanoyl-[acyl-carrier protein] -> H2O + But-2-enoyl-[acyl-carrier protein]  (cytosol)
   Genes: CP000139_1_102

15. Butyryl-[acyl-carrier protein]:malonyl-CoA C-acyltransferase(decarboxylating, oxoacyl- and enoyl-reducing) (rxn05322_c0), EC 2.3.1.85, 2.3.1.86
   H+ + NADH + But-2-enoyl-[acyl-carrier protein] -> NAD + Butyryl-ACP  (cytosol)
   Genes: CP000139_1_1513 or CP000139_1_2746 or CP000139_1_2818 or CP000139_1_9

16. butyryl-[acyl-carrier protein]:malonyl-[acyl-carrier-protein] C-acyltransferase (decarboxylating) (rxn05346_c0), EC 2.3.1.85, 2.3.1.86
   H+ + Butyryl-ACP + Malonyl-acyl-carrierprotein- -> CO2 + 3-Oxohexanoyl-[acp] + ACP  (cytosol)
   Genes: CP000139_1_1023 or CP000139_1_1031 or CP000139_1_1062 or CP000139_1_1513 or CP000139_1_2746 or CP000139_1_397 or CP000139_1_467 or CP000139_1_9

17. (3R)-3-Hydroxyhexanoyl-[acyl-carrier-protein]:NADP+ oxidoreductase (rxn05337_c0), EC 2.3.1.85, 2.3.1.86
   NADP + D-3-Hydroxyhexanoyl-[acp] <-> H+ + NADPH + 3-Oxohexanoyl-[acp]  (cytosol)
   Genes: CP000139_1_1022 or CP000139_1_1513 or CP000139_1_2746 or CP000139_1_397 or CP000139_1_9

18. 3-hydroxyacyl-[acyl-carrier-protein] dehydratase (n-C4:0) (rxn07981_c0), EC 4.2.1.59
   (R)-3-Hydroxyacyl-[acyl-carrier protein] <-> H2O + But-2-enoyl-[acyl-carrier protein]  (cytosol)
   Genes: CP000139_1_102

19. (3R)-3-Hydroxybutanoyl-[acyl-carrier-protein] hydro-lyase (rxn05330_c0), EC 2.3.1.85, 2.3.1.86
   D-3-Hydroxyhexanoyl-[acp] <-> H2O + (2E)-Hexenoyl-[acp]  (cytosol)
   Genes: CP000139_1_102 or CP000139_1_1513 or CP000139_1_2746 or CP000139_1_397 or CP000139_1_9

20. Hexanoyl-[acyl-carrier protein]:malonyl-CoA C-acyltransferase(decarboxylating, oxoacyl- and enoyl-reducing) (rxn05326_c0), EC 2.3.1.85, 2.3.1.86
   H+ + NADH + (2E)-Hexenoyl-[acp] -> NAD + Hexanoyl-ACP  (cytosol)
   Genes: CP000139_1_1513 or CP000139_1_2746 or CP000139_1_2818 or CP000139_1_9

21. hexanoyl-[acyl-carrier protein]:malonyl-[acyl-carrier-protein] C-acyltransferase (decarboxylating) (rxn05350_c0), EC 2.3.1.85, 2.3.1.86
   H+ + Hexanoyl-ACP + Malonyl-acyl-carrierprotein- -> CO2 + 3-oxooctanoyl-acp + ACP  (cytosol)
   Genes: CP000139_1_1023 or CP000139_1_1031 or CP000139_1_1062 or CP000139_1_1513 or CP000139_1_2746 or CP000139_1_397 or CP000139_1_467 or CP000139_1_9

22. (3R)-3-Hydroxyoctanoyl-[acyl-carrier-protein]:NADP+ oxidoreductase (rxn05341_c0), EC 2.3.1.85, 2.3.1.86
   NADP + (R)-3-Hydroxyoctanoyl-[acyl-carrier protein] <-> H+ + NADPH + 3-oxooctanoyl-acp  (cytosol)
   Genes: CP000139_1_1022 or CP000139_1_1513 or CP000139_1_2746 or CP000139_1_397 or CP000139_1_9

23. (3R)-3-Hydroxypalmitoyl-[acyl-carrier-protein] hydro-lyase (rxn05332_c0), EC 2.3.1.85, 2.3.1.86
   R-3-hydroxypalmitoyl-acyl-carrierprotein- <-> H2O + (2E)-Hexadecenoyl-[acp]  (cytosol)
   Genes: CP000139_1_102 or CP000139_1_1513 or CP000139_1_2746 or CP000139_1_397 or CP000139_1_9

24. Hexadecanoyl-[acyl-carrier protein]:malonyl-CoA C-acyltransferase(decarboxylating, oxoacyl- and enoyl-reducing) (rxn05328_c0), EC 2.3.1.85, 2.3.1.86
   H+ + NADH + (2E)-Hexadecenoyl-[acp] -> NAD + hexadecanoyl-acp  (cytosol)
   Genes: CP000139_1_1513 or CP000139_1_2746 or CP000139_1_2818 or CP000139_1_9

25. trans hexadecenoyl-[acp] reductase (rxn08392_c0), EC 1.3.1.9
   H+ + NADH + (2E)-Hexadecenoyl-[acp] -> NAD + Palmitoyl-ACP  (cytosol)
   Genes: CP000139_1_2818

26. 3-oxoacyl-[acyl-carrier-protein] synthase (n-C18:0) (rxn08001_c0), EC 2.3.1.179, 2.3.1.41
   H+ + Malonyl-acyl-carrierprotein- + Palmitoyl-ACP -> CO2 + ACP + 3-Oxooctadecanoyl-[acyl-carrier protein]  (cytosol)
   Genes: CP000139_1_1023 or CP000139_1_1031 or CP000139_1_1062

27. 3-oxoacyl-[acyl-carrier-protein] reductase (n-C18:0) (rxn07992_c0), EC 1.1.1.100
   H+ + NADPH + 3-Oxooctadecanoyl-[acyl-carrier protein] <-> NADP + R-3-Hydroxyoctadecanoyl-acyl-carrierprotein-  (cytosol)
   Genes: CP000139_1_1022 or CP000139_1_397

28. 3-hydroxyacyl-[acyl-carrier-protein] dehydratase (n-C18:0) (rxn07979_c0), EC 4.2.1.59
   R-3-Hydroxyoctadecanoyl-acyl-carrierprotein- -> H2O + trans-octadec-2-enoyl-[acyl-carrier protein]  (cytosol)
   Genes: CP000139_1_102

29. (3R)-3-Hydroxybutanoyl-[acyl-carrier-protein] hydro-lyase (rxn05334_c0), EC 2.3.1.85, 2.3.1.86
   (R)-3-Hydroxyoctanoyl-[acyl-carrier protein] -> H2O + (2E)-Octenoyl-[acp]  (cytosol)
   Genes: CP000139_1_102 or CP000139_1_1513 or CP000139_1_2746 or CP000139_1_397 or CP000139_1_9

30. Octanoyl-[acyl-carrier protein]:malonyl-CoA C-acyltransferase(decarboxylating, oxoacyl- and enoyl-reducing) (rxn05325_c0), EC 2.3.1.85, 2.3.1.86
   H+ + NADH + (2E)-Octenoyl-[acp] -> NAD + Octanoyl-ACP  (cytosol)
   Genes: CP000139_1_1513 or CP000139_1_2746 or CP000139_1_2818 or CP000139_1_9

31. Octanoyl-[acyl-carrier protein]:malonyl-[acyl-carrier-protein] C-acyltransferase (decarboxylating) (rxn05343_c0), EC 2.3.1.85, 2.3.1.86
   H+ + Octanoyl-ACP + Malonyl-acyl-carrierprotein- -> CO2 + 3-oxodecanoyl-acp + ACP  (cytosol)
   Genes: CP000139_1_1023 or CP000139_1_1031 or CP000139_1_1062 or CP000139_1_1513 or CP000139_1_2746 or CP000139_1_397 or CP000139_1_467 or CP000139_1_9

32. (3R)-3-Hydroxydecanoyl-[acyl-carrier-protein]:NADP+ oxidoreductase (rxn05338_c0), EC 2.3.1.85, 2.3.1.86
   H+ + NADPH + 3-oxodecanoyl-acp -> NADP + (R)-3-Hydroxydecanoyl-[acyl-carrier protein]  (cytosol)
   Genes: CP000139_1_1022 or CP000139_1_1513 or CP000139_1_2746 or CP000139_1_397 or CP000139_1_9

33. (3R)-3-Hydroxybutanoyl-[acyl-carrier-protein] hydro-lyase (rxn05333_c0), EC 2.3.1.85, 2.3.1.86
   (R)-3-Hydroxydecanoyl-[acyl-carrier protein] <-> H2O + (2E)-Decenoyl-[acp]  (cytosol)
   Genes: CP000139_1_102 or CP000139_1_1513 or CP000139_1_2746 or CP000139_1_397 or CP000139_1_9

34. Decanoyl-[acyl-carrier protein]:malonyl-CoA C-acyltransferase(decarboxylating, oxoacyl- and enoyl-reducing) (rxn05327_c0), EC 2.3.1.85, 2.3.1.86
   H+ + NADH + (2E)-Decenoyl-[acp] -> NAD + Decanoyl-ACP  (cytosol)
   Genes: CP000139_1_1513 or CP000139_1_2746 or CP000139_1_2818 or CP000139_1_9

35. Decanoyl-[acyl-carrier protein]:malonyl-[acyl-carrier-protein] C-acyltransferase (decarboxylating) (rxn05348_c0), EC 2.3.1.85, 2.3.1.86
   H+ + Decanoyl-ACP + Malonyl-acyl-carrierprotein- -> CO2 + 3-oxododecanoyl-acp + ACP  (cytosol)
   Genes: CP000139_1_1023 or CP000139_1_1031 or CP000139_1_1062 or CP000139_1_1513 or CP000139_1_2746 or CP000139_1_397 or CP000139_1_467 or CP000139_1_9

36. (3R)-3-Hydroxydodecanoyl-[acyl-carrier-protein]:NADP+ oxidoreductase (rxn05340_c0), EC 2.3.1.85, 2.3.1.86
   NADP + D-3-Hydroxydodecanoyl-[acp] <-> H+ + NADPH + 3-oxododecanoyl-acp  (cytosol)
   Genes: CP000139_1_1022 or CP000139_1_1513 or CP000139_1_2746 or CP000139_1_397 or CP000139_1_9

37. fatty-acyl-ACP hydrolase (rxn08433_c0), EC 3.1.2.14
   H2O + Decanoyl-ACP -> H+ + ACP + Decanoate  (cytosol)

38. fatty-acid--CoA ligase (decanoate), peroxisomal (rxn09453_c0), EC 6.2.1.2, 6.2.1.3
   ATP + CoA + Decanoate -> H+ + AMP + PPi + Decanoyl-CoA  (cytosol)
   Genes: CP000139_1_1513 or CP000139_1_2746 or CP000139_1_9

39. fatty-acyl-ACP hydrolase (rxn08438_c0), EC 3.1.2.14
   H2O + Octanoyl-ACP -> H+ + ACP + octanoate  (cytosol)

40. octanoyl-CoA ligase (rxn09444_c0), EC 6.2.1.2, 6.2.1.3
   ATP + CoA + octanoate -> H+ + AMP + PPi + Octanoyl-CoA  (cytosol)
   Genes: CP000139_1_1513 or CP000139_1_2746 or CP000139_1_9

41. (3R)-3-Hydroxypalmitoyl-[acyl-carrier-protein] hydro-lyase (rxn05335_c0), EC 2.3.1.85, 2.3.1.86
   HMA <-> H2O + (2E)-Tetradecenoyl-[acp]  (cytosol)
   Genes: CP000139_1_102 or CP000139_1_1513 or CP000139_1_2746 or CP000139_1_397 or CP000139_1_9

42. Tetradecanoyl-[acyl-carrier protein]:malonyl-CoA C-acyltransferase(decarboxylating, oxoacyl- and enoyl-reducing) (rxn05323_c0), EC 2.3.1.85, 2.3.1.86
   H+ + NADH + (2E)-Tetradecenoyl-[acp] -> NAD + Myristoyl-ACP  (cytosol)
   Genes: CP000139_1_1513 or CP000139_1_2746 or CP000139_1_2818 or CP000139_1_9

43. Tetradecanoyl-[acyl-carrier protein]:malonyl-[acyl-carrier-protein] C-acyltransferase (decarboxylating) (rxn05344_c0), EC 2.3.1.85, 2.3.1.86
   H+ + Myristoyl-ACP + Malonyl-acyl-carrierprotein- -> CO2 + 3-oxohexadecanoyl-acp + ACP  (cytosol)
   Genes: CP000139_1_1023 or CP000139_1_1031 or CP000139_1_1062 or CP000139_1_1513 or CP000139_1_2746 or CP000139_1_397 or CP000139_1_467 or CP000139_1_9

44. (3R)-3-Hydroxypalmitoyl-[acyl-carrier-protein]:NADP+ oxidoreductase (rxn05336_c0), EC 2.3.1.85, 2.3.1.86
   NADP + R-3-hydroxypalmitoyl-acyl-carrierprotein- <-> H+ + NADPH + 3-oxohexadecanoyl-acp  (cytosol)
   Genes: CP000139_1_1022 or CP000139_1_1513 or CP000139_1_2746 or CP000139_1_397 or CP000139_1_9

45. fatty-acyl-ACP hydrolase (rxn08434_c0), EC 3.1.2.14
   H2O + Myristoyl-ACP -> H+ + ACP + Myristic acid  (cytosol)

46. acyl-coenzyme A ligase (rxn05736_c0), EC 6.2.1.2, 6.2.1.3
   ATP + CoA + Myristic acid -> H+ + AMP + PPi + Myristoyl-CoA  (cytosol)
   Genes: CP000139_1_1513 or CP000139_1_2746 or CP000139_1_9

47. (3R)-3-Hydroxybutanoyl-[acyl-carrier protein]:NADP+ oxidoreductase (rxn05339_c0), EC 2.3.1.85, 2.3.1.86
   NADP + (R)-3-Hydroxybutanoyl-[acyl-carrier protein] <-> H+ + NADPH + Acetoacetyl-ACP  (cytosol)
   Genes: CP000139_1_1022 or CP000139_1_1513 or CP000139_1_2746 or CP000139_1_397 or CP000139_1_9

48. Acyl-[acyl-carrier-protein]:malonyl-[acyl-carrier-protein] C-acyltransferase (decarboxylating) (rxn05347_c0), EC 2.3.1.85, 2.3.1.86
   H+ + Malonyl-acyl-carrierprotein- + Acetyl-ACP -> CO2 + Acetoacetyl-ACP + ACP  (cytosol)
   Genes: CP000139_1_1023 or CP000139_1_1031 or CP000139_1_1062 or CP000139_1_1513 or CP000139_1_2746 or CP000139_1_397 or CP000139_1_467 or CP000139_1_9

49. 4-methyl-3-oxo-hexanoyl-ACP:NADP+ oxidoreductase (rxn05360_c0), EC 1.1.1.100
   H+ + NADPH + 4-methyl-3-oxo-hexanoyl-ACP <-> NADP + 4-methyl-3-hydroxy-hexanoyl-ACP  (cytosol)
   Genes: CP000139_1_1022 or CP000139_1_397

50. 6-methyl-3-oxo-octanoyl-ACP:NADP+ oxidoreductase (rxn05364_c0), EC 1.1.1.100
   H+ + NADPH + 6-methyl-3-oxo-octanoyl-ACP <-> NADP + 6-methyl-3-hydroxy-octanoyl-ACP  (cytosol)
   Genes: CP000139_1_1022 or CP000139_1_397

51. 8-methyl-3-oxo-decanoyl-ACP:NADP+ oxidoreductase (rxn05368_c0), EC 1.1.1.100
   H+ + NADPH + 8-methyl-3-oxo-decanoyl-ACP <-> NADP + 8-methyl-3-hydroxy-decanoyl-ACP  (cytosol)
   Genes: CP000139_1_1022 or CP000139_1_397

52. 10-methyl-3-oxo-dodecanoyl-ACP:NADP+ oxidoreductase (rxn05372_c0), EC 1.1.1.100
   H+ + NADPH + 10-methyl-3-oxo-dodecanoyl-ACP <-> NADP + 10-methyl-3-hydroxy-dodecanoyl-ACP  (cytosol)
   Genes: CP000139_1_1022 or CP000139_1_397

53. 12-methyl-3-oxo-tetra-decanoyl-ACP:NADP+ oxidoreductase (rxn05376_c0), EC 1.1.1.100
   H+ + NADPH + 12-methyl-3-oxo-tetra-decanoyl-ACP <-> NADP + 12-methyl-3-hydroxy-tetra-decanoyl-ACP  (cytosol)
   Genes: CP000139_1_1022 or CP000139_1_397

54. 14-methyl-3-oxo-hexa-decanoyl-ACP:NADP+ oxidoreductase (rxn05380_c0), EC 1.1.1.100
   H+ + NADPH + 14-methyl-3-oxo-hexa-decanoyl-ACP <-> NADP + 14-methyl-3-hydroxy-hexa-decanoyl-ACP  (cytosol)
   Genes: CP000139_1_1022 or CP000139_1_397

55. 5-methyl-3-oxo-hexanoyl-ACP:NADP+ oxidoreductase (rxn05385_c0), EC 1.1.1.100
   H+ + NADPH + 5-methyl-3-oxo-hexanoyl-ACP <-> NADP + 5-methyl-3-hydroxy-hexanoyl-ACP  (cytosol)
   Genes: CP000139_1_1022 or CP000139_1_397

56. 7-methyl-3-oxo-octanoyl-ACP:NADP+ oxidoreductase (rxn05389_c0), EC 1.1.1.100
   H+ + NADPH + 7-methyl-3-oxo-octanoyl-ACP <-> NADP + 7-methyl-3-hydroxy-octanoyl-ACP  (cytosol)
   Genes: CP000139_1_1022 or CP000139_1_397

57. 9-methyl-3-oxo-decanoyl-ACP:NADP+ oxidoreductase (rxn05393_c0), EC 1.1.1.100
   H+ + NADPH + 9-methyl-3-oxo-decanoyl-ACP <-> NADP + 9-methyl-3-hydroxy-decanoyl-ACP  (cytosol)
   Genes: CP000139_1_1022 or CP000139_1_397

58. 11-methyl-3-oxo-dodecanoyl-ACP:NADP+ oxidoreductase (rxn05397_c0), EC 1.1.1.100
   H+ + NADPH + 11-methyl-3-oxo-dodecanoyl-ACP <-> NADP + 11-methyl-3-hydroxy-dodecanoyl-ACP  (cytosol)
   Genes: CP000139_1_1022 or CP000139_1_397

59. 13-methyl-3-oxo-tetra-decanoyl-ACP:NADP+ oxidoreductase (rxn05401_c0), EC 1.1.1.100
   H+ + NADPH + 13-methyl-3-oxo-tetra-decanoyl-ACP <-> NADP + 13-methyl-3-hydroxy-tetra-decanoyl-ACP  (cytosol)
   Genes: CP000139_1_1022 or CP000139_1_397

60. 15-methyl-3-oxo-hexa-decanoyl-ACP:NADP+ oxidoreductase (rxn05405_c0), EC 1.1.1.100
   H+ + NADPH + 15-methyl-3-oxo-hexa-decanoyl-ACP <-> NADP + 15-methyl-3-hydroxy-hexa-decanoyl-ACP  (cytosol)
   Genes: CP000139_1_1022 or CP000139_1_397

61. 4-methyl-3-oxo-pentanoyl-ACP:NADP+ oxidoreductase (rxn05410_c0), EC 1.1.1.100
   H+ + NADPH + 4-methyl-3-oxo-pentanoyl-ACP <-> NADP + 4-methyl-3-hydroxy-pentanoyl-ACP  (cytosol)
   Genes: CP000139_1_1022 or CP000139_1_397

62. 6-methyl-3-oxo-heptanoyl-ACP:NADP+ oxidoreductase (rxn05414_c0), EC 1.1.1.100
   H+ + NADPH + 6-methyl-3-oxo-heptanoyl-ACP <-> NADP + 6-methyl-3-hydroxy-heptanoyl-ACP  (cytosol)
   Genes: CP000139_1_1022 or CP000139_1_397

63. 8-methyl-3-oxo-nonanoyl-ACP:NADP+ oxidoreductase (rxn05418_c0), EC 1.1.1.100
   H+ + NADPH + 8-methyl-3-oxo-nonanoyl-ACP <-> NADP + 8-methyl-3-hydroxy-nonanoyl-ACP  (cytosol)
   Genes: CP000139_1_1022 or CP000139_1_397

64. 10-methyl-3-oxo-undecanoyl-ACP:NADP+ oxidoreductase (rxn05422_c0), EC 1.1.1.100
   H+ + NADPH + 10-methyl-3-oxo-undecanoyl-ACP <-> NADP + 10-methyl-3-hydroxy-undecanoyl-ACP  (cytosol)
   Genes: CP000139_1_1022 or CP000139_1_397

65. 12-methyl-3-oxo-tridecanoyl-ACP:NADP+ oxidoreductase (rxn05426_c0), EC 1.1.1.100
   H+ + NADPH + 12-methyl-3-oxo-tridecanoyl-ACP <-> NADP + 12-methyl-3-hydroxy-tridecanoyl-ACP  (cytosol)
   Genes: CP000139_1_1022 or CP000139_1_397

66. 14-methyl-3-oxo-pentadecanoyl-ACP:NADP+ oxidoreductase (rxn05430_c0), EC 1.1.1.100
   H+ + NADPH + 14-methyl-3-oxo-pentadecanoyl-ACP <-> NADP + 14-methyl-3-hydroxy-pentadecanoyl-ACP  (cytosol)
   Genes: CP000139_1_1022 or CP000139_1_397

67. 3-Hydroxyoctodecanoyl-ACP:NADP+ oxidoreductase (rxn05461_c0), EC 1.1.1.100
   H+ + NADPH + 3-Oxooctodecanoyl-ACP <-> NADP + 3-Hydroxyoctodecanoyl-ACP  (cytosol)
   Genes: CP000139_1_1022 or CP000139_1_397

68. acyl-[acyl-carrier-protein]:NAD+ oxidoreductase (rxn05994_c0), EC 1.3.1.9
   H+ + NADH + trans-2,3-Dehydroacyl-[acyl-carrier protein] -> NAD + Acyl-[acyl-carrier protein]  (cytosol)
   Genes: CP000139_1_2818

69. (3R)-3-Hydroxypalmitoyl-[acyl-carrier protein] hydro-lyase (rxn06698_c0), EC 4.2.1.59
   R-3-hydroxypalmitoyl-acyl-carrierprotein- <-> H2O + 2-Hexadecenoyl-[acyl-carrier protein]  (cytosol)
   Genes: CP000139_1_102

70. rxn07579 (rxn07579_c0), EC 1.3.1.9
   H+ + NADH + (2E)-Octadecenoyl-[acp] -> NAD + Stearoyl-[acyl-carrier protein]  (cytosol)
   Genes: CP000139_1_2818

71. RXN-9548 (rxn34724_c0), EC 3.1.2.14
   H2O + Stearoyl-[acyl-carrier protein] -> H+ + ACP + ocdca  (cytosol)

72. acyl-coenzyme A ligase (rxn09449_c0), EC 6.2.1.2, 6.2.1.3
   ATP + CoA + ocdca -> H+ + AMP + PPi + strcoa  (cytosol)
   Genes: CP000139_1_1513 or CP000139_1_2746 or CP000139_1_9

73. 3-oxoacyl-[acyl-carrier-protein] synthase (n-C12:1) (rxn07997_c0), EC 2.3.1.179, 2.3.1.41
   H+ + Malonyl-acyl-carrierprotein- + cis-dec-3-enoyl-[acyl-carrier protein] -> CO2 + ACP + 3-oxo-cis-dodec-5-enoyl-[acyl-carrier protein]  (cytosol)
   Genes: CP000139_1_1023 or CP000139_1_1031 or CP000139_1_1062

74. 3-oxoacyl-[acyl-carrier-protein] reductase (n-C12:1) (rxn07987_c0), EC 1.1.1.100
   H+ + NADPH + 3-oxo-cis-dodec-5-enoyl-[acyl-carrier protein] <-> NADP + (R)-3-hydroxy-cis-dodec-5-enoyl-[acyl-carrier protein]  (cytosol)
   Genes: CP000139_1_1022 or CP000139_1_397

75. 3-hydroxyacyl-[acyl-carrier-protein] dehydratase (n-C12:1) (rxn07976_c0), EC 4.2.1.59
   (R)-3-hydroxy-cis-dodec-5-enoyl-[acyl-carrier protein] -> H2O + trans-3-cis-5-dodecenoyl-[acyl-carrier protein]  (cytosol)
   Genes: CP000139_1_102

76. enoyl-[acyl-carrier-protein] reductase (NADH) (n-C12:1) (rxn08386_c0), EC 1.3.1.9
   H+ + NADH + trans-3-cis-5-dodecenoyl-[acyl-carrier protein] <-> NAD + cis-dodec-5-enoyl-[acyl-carrier protein]  (cytosol)
   Genes: CP000139_1_2818

77. 3-oxoacyl-[acyl-carrier-protein] synthase (n-C14:1) (rxn07998_c0), EC 2.3.1.179, 2.3.1.41
   H+ + Malonyl-acyl-carrierprotein- + cis-dodec-5-enoyl-[acyl-carrier protein] -> CO2 + ACP + 3-oxo-cis-myristol-7-eoyl-[acyl-carrier protein]  (cytosol)
   Genes: CP000139_1_1023 or CP000139_1_1031 or CP000139_1_1062

78. 3-oxoacyl-[acyl-carrier-protein] reductase (n-C14:1) (rxn07989_c0), EC 1.1.1.100
   H+ + NADPH + 3-oxo-cis-myristol-7-eoyl-[acyl-carrier protein] <-> NADP + (R)-3-hydroxy-cis-myristol-7-eoyl-[acyl-carrier protein]  (cytosol)
   Genes: CP000139_1_1022 or CP000139_1_397

79. 3-hydroxyacyl-[acyl-carrier-protein] dehydratase (n-C14:1) (rxn07977_c0), EC 4.2.1.59
   (R)-3-hydroxy-cis-myristol-7-eoyl-[acyl-carrier protein] -> H2O + trans-3-cis-7-myristoleoyl-[acyl-carrier protein]  (cytosol)
   Genes: CP000139_1_102

80. enoyl-[acyl-carrier-protein] reductase (NADH) (n-C14:1) (rxn08390_c0), EC 1.3.1.9
   H+ + NADH + trans-3-cis-7-myristoleoyl-[acyl-carrier protein] <-> NAD + Tetradecenoyl-ACP  (cytosol)
   Genes: CP000139_1_2818

81. 3-oxoacyl-[acyl-carrier-protein] synthase (n-C16:1) (rxn08000_c0), EC 2.3.1.179, 2.3.1.41
   H+ + Malonyl-acyl-carrierprotein- + Tetradecenoyl-ACP -> CO2 + ACP + 3-oxo-cis-palm-9-eoyl-[acyl-carrier protein]  (cytosol)
   Genes: CP000139_1_1023 or CP000139_1_1031 or CP000139_1_1062

82. 3-oxoacyl-[acyl-carrier-protein] reductase (n-C16:1) (rxn07991_c0), EC 1.1.1.100
   H+ + NADPH + 3-oxo-cis-palm-9-eoyl-[acyl-carrier protein] <-> NADP + (R)-3-hydroxy-cis-palm-9-eoyl-[acyl-carrier protein]  (cytosol)
   Genes: CP000139_1_1022 or CP000139_1_397

83. 3-hydroxyacyl-[acyl-carrier-protein] dehydratase (n-C16:1) (rxn07978_c0), EC 4.2.1.59
   (R)-3-hydroxy-cis-palm-9-eoyl-[acyl-carrier protein] -> H2O + trans-3-cis-9-palmitoleoyl-[acyl-carrier protein]  (cytosol)
   Genes: CP000139_1_102

84. enoyl-[acyl-carrier-protein] reductase (NADH) (n-C16:1) (rxn08394_c0), EC 1.3.1.9
   H+ + NADH + trans-3-cis-9-palmitoleoyl-[acyl-carrier protein] <-> NAD + Hexadecenoyl-ACP  (cytosol)
   Genes: CP000139_1_2818

85. 3-oxoacyl-[acyl-carrier-protein] synthase (n-C18:1) (rxn08002_c0), EC 2.3.1.179, 2.3.1.41
   H+ + Malonyl-acyl-carrierprotein- + Hexadecenoyl-ACP -> CO2 + ACP + 3-oxo-cis-vacc-11-enoyl-[acyl-carrier protein]  (cytosol)
   Genes: CP000139_1_1023 or CP000139_1_1031 or CP000139_1_1062

86. 3-oxoacyl-[acyl-carrier-protein] reductase (n-C18:1) (rxn07993_c0), EC 1.1.1.100
   H+ + NADPH + 3-oxo-cis-vacc-11-enoyl-[acyl-carrier protein] <-> NADP + (R)-3-hydroxy-cis-vacc-11-enoyl-[acyl-carrier protein]  (cytosol)
   Genes: CP000139_1_1022 or CP000139_1_397

87. 3-hydroxyacyl-[acyl-carrier-protein] dehydratase (n-C18:1) (rxn07980_c0), EC 4.2.1.59
   (R)-3-hydroxy-cis-vacc-11-enoyl-[acyl-carrier protein] -> H2O + trans-3-cis-11-vacceoyl-[acyl-carrier protein]  (cytosol)
   Genes: CP000139_1_102

88. enoyl-[acyl-carrier-protein] reductase (NADH) (n-C18:1) (rxn08398_c0), EC 1.3.1.9
   H+ + NADH + trans-3-cis-11-vacceoyl-[acyl-carrier protein] <-> NAD + Octadecenoyl-ACP  (cytosol)
   Genes: CP000139_1_2818

89. fatty-acid-CoA ligase (decanoate transport via vectoral Co-A coupling) (rxn08448_c0), EC 6.2.1.2, 6.2.1.3
   ATP [cytosol] + CoA [cytosol] + H+ [extracellular space] + Decanoate [extracellular space] -> 2 H+ [cytosol] + AMP [cytosol] + PPi [cytosol] + Decanoyl-CoA [cytosol]
   Genes: CP000139_1_1513 or CP000139_1_2746 or CP000139_1_9

90. fatty-acid-CoA ligase (dodecanoate transport via vectoral Co-A coupling) (rxn08449_c0), EC 6.2.1.2, 6.2.1.3
   ATP [cytosol] + CoA [cytosol] + H+ [extracellular space] + ddca [extracellular space] -> 2 H+ [cytosol] + AMP [cytosol] + PPi [cytosol] + Lauroyl-CoA [cytosol]
   Genes: CP000139_1_1513 or CP000139_1_2746 or CP000139_1_9

91. fatty-acid-CoA ligase (tetradecanoate transport via vectoral Co-A coupling) (rxn08450_c0), EC 6.2.1.2, 6.2.1.3
   ATP [cytosol] + CoA [cytosol] + H+ [extracellular space] + Myristic acid [extracellular space] -> 2 H+ [cytosol] + AMP [cytosol] + PPi [cytosol] + Myristoyl-CoA [cytosol]
   Genes: CP000139_1_1513 or CP000139_1_2746 or CP000139_1_9

92. fatty-acid-CoA ligase (tetradecenoate transport via vectoral Co-A coupling) (rxn08451_c0), EC 6.2.1.2, 6.2.1.3
   ATP [cytosol] + CoA [cytosol] + H+ [extracellular space] + tetradecenoate [extracellular space] -> H+ [cytosol] + AMP [cytosol] + PPi [cytosol] + Tetradecenoyl-CoA [cytosol]
   Genes: CP000139_1_1513 or CP000139_1_2746 or CP000139_1_9

93. fatty-acid-CoA ligase (hexadecanoate transport via vectoral Co-A coupling) (rxn08452_c0), EC 6.2.1.2, 6.2.1.3
   ATP [cytosol] + CoA [cytosol] + H+ [extracellular space] + Palmitate [extracellular space] -> 2 H+ [cytosol] + AMP [cytosol] + PPi [cytosol] + Palmitoyl-CoA [cytosol]
   Genes: CP000139_1_1513 or CP000139_1_2746 or CP000139_1_9

94. fatty-acid-CoA ligase (hexadecenoate transport via vectoral Co-A coupling) (rxn08453_c0), EC 6.2.1.2, 6.2.1.3
   ATP [cytosol] + CoA [cytosol] + H+ [extracellular space] + hexadecenoate [extracellular space] -> H+ [cytosol] + AMP [cytosol] + PPi [cytosol] + Hexadecenoyl-CoA [cytosol]
   Genes: CP000139_1_1513 or CP000139_1_2746 or CP000139_1_9

95. fatty-acid-CoA ligase (octadecanoate transport via vectoral Co-A coupling) (rxn08454_c0), EC 6.2.1.2, 6.2.1.3
   ATP [cytosol] + CoA [cytosol] + H+ [extracellular space] + ocdca [extracellular space] -> 2 H+ [cytosol] + AMP [cytosol] + PPi [cytosol] + strcoa [cytosol]
   Genes: CP000139_1_1513 or CP000139_1_2746 or CP000139_1_9

96. fatty-acid-CoA ligase (octadecenoate transport via vectoral Co-A coupling) (rxn08455_c0), EC 6.2.1.2, 6.2.1.3
   ATP [cytosol] + CoA [cytosol] + H+ [extracellular space] + octadecenoate [extracellular space] -> H+ [cytosol] + AMP [cytosol] + PPi [cytosol] + Octadecenoyl-CoA [cytosol]
   Genes: CP000139_1_1513 or CP000139_1_2746 or CP000139_1_9

97. fatty-acid-CoA ligase (hexanoate transport via vectoral Co-A coupling) (rxn08456_c0), EC 6.2.1.2, 6.2.1.3
   ATP [cytosol] + CoA [cytosol] + H+ [extracellular space] + Hexanoate [extracellular space] -> 2 H+ [cytosol] + AMP [cytosol] + PPi [cytosol] + Hexanoyl-CoA [cytosol]
   Genes: CP000139_1_1513 or CP000139_1_2746 or CP000139_1_9

98. fatty-acid-CoA ligase (octanoate transport via vectoral Co-A coupling) (rxn08457_c0), EC 6.2.1.2, 6.2.1.3
   ATP [cytosol] + CoA [cytosol] + H+ [extracellular space] + octanoate [extracellular space] -> 2 H+ [cytosol] + AMP [cytosol] + PPi [cytosol] + Octanoyl-CoA [cytosol]
   Genes: CP000139_1_1513 or CP000139_1_2746 or CP000139_1_9

99. fatty-acid--CoA ligase (octadecynoate) (rxn09447_c0), EC 6.2.1.2, 6.2.1.3
   ATP + CoA + octadecynoate -> AMP + PPi + Octadecynoyl-CoA  (cytosol)
   Genes: CP000139_1_1513 or CP000139_1_2746 or CP000139_1_9

100. fatty-acyl-ACP hydrolase (rxn09456_c0), EC 3.1.2.14
   H2O + Octadecanoyl-ACP -> H+ + ACP + ocdca  (cytosol)

101. fatty-acid--CoA ligase (Iso-C16:1) (rxn10019_c0), EC 6.2.1.2, 6.2.1.3
   ATP + CoA + Fatty acid (Iso-C16:1) <-> H+ + AMP + PPi + Iso-C16:1 CoA  (cytosol)
   Genes: CP000139_1_1513 or CP000139_1_2746 or CP000139_1_9

102. fatty-acid--CoA ligase (anteiso-C17:1) (rxn10020_c0), EC 6.2.1.2, 6.2.1.3
   ATP + CoA + Fatty acid (Anteiso-C17:1) <-> H+ + AMP + PPi + Anteiso-C17:1 CoA  (cytosol)
   Genes: CP000139_1_1513 or CP000139_1_2746 or CP000139_1_9

103. fatty-acid--CoA ligase (Iso-C17:1) (rxn10021_c0), EC 6.2.1.2, 6.2.1.3
   ATP + CoA + Fatty acid (Iso-C17:1) <-> H+ + AMP + PPi + Iso-C17:1 CoA  (cytosol)
   Genes: CP000139_1_1513 or CP000139_1_2746 or CP000139_1_9

104. fatty-acid--CoA ligase (Iso-C14:0) (rxn10404_c0), EC 6.2.1.2, 6.2.1.3
   ATP + CoA + fa1 -> AMP + PPi + Iso-C14:0 CoA  (cytosol)
   Genes: CP000139_1_1513 or CP000139_1_2746 or CP000139_1_9

105. fatty-acid--CoA ligase (anteiso-C15:0) (rxn10405_c0), EC 6.2.1.2, 6.2.1.3
   ATP + CoA + fa4 -> AMP + PPi + Anteiso-C15:0 CoA  (cytosol)
   Genes: CP000139_1_1513 or CP000139_1_2746 or CP000139_1_9

106. fatty-acid--CoA ligase (Iso-C15:0) (rxn10406_c0), EC 6.2.1.2, 6.2.1.3
   ATP + CoA + fa3 -> AMP + PPi + Iso-C15:0 CoA  (cytosol)
   Genes: CP000139_1_1513 or CP000139_1_2746 or CP000139_1_9

107. fatty-acid--CoA ligase (Iso-C16:0) (rxn10407_c0), EC 6.2.1.2, 6.2.1.3
   ATP + CoA + fa6 -> AMP + PPi + Iso-C16:0 CoA  (cytosol)
   Genes: CP000139_1_1513 or CP000139_1_2746 or CP000139_1_9

108. fatty-acid--CoA ligase (Iso-C17:0) (rxn10409_c0), EC 6.2.1.2, 6.2.1.3
   ATP + CoA + fa11 -> AMP + PPi + Iso-C17:0 CoA  (cytosol)
   Genes: CP000139_1_1513 or CP000139_1_2746 or CP000139_1_9

109. acyl coa transferase (c18:1(c9)) (rxn12282_c0), EC 6.2.1.2, 6.2.1.3
   ATP + CoA + Oleate -> H+ + AMP + PPi + cis-octadec-9-enoyl-coa  (cytosol)
   Genes: CP000139_1_1513 or CP000139_1_2746 or CP000139_1_9

110. b-ketoacyl synthetase (Iso-C14:0) (rxn13667_c0), EC 2.3.1.179, 2.3.1.41
   12 H+ + 8 NADPH + 4 Malonyl-acyl-carrierprotein- + Iso-C6:0 ACP -> 4 CO2 + 4 H2O + 8 NADP + 4 ACP + Iso-C14:0 ACP  (cytosol)
   Genes: CP000139_1_1023 or CP000139_1_1031 or CP000139_1_1062

111. b-ketoacyl synthetase (Iso-C15:0) (rxn13668_c0), EC 2.3.1.179, 2.3.1.41
   12 H+ + 8 NADPH + 4 Malonyl-acyl-carrierprotein- + Iso-C7:0 ACP -> 4 CO2 + 4 H2O + 8 NADP + 4 ACP + iso-C15:0 ACP  (cytosol)
   Genes: CP000139_1_1023 or CP000139_1_1031 or CP000139_1_1062

112. b-ketoacyl synthetase (C15:0) (rxn13669_c0), EC 2.3.1.179, 2.3.1.41
   15 H+ + 10 NADPH + 5 Malonyl-acyl-carrierprotein- + Fatty Acid (n-C5:0 ACP) -> 5 CO2 + 5 H2O + 10 NADP + 5 ACP + pentadecanoyl-ACP (n-C15:0ACP)  (cytosol)
   Genes: CP000139_1_1023 or CP000139_1_1031 or CP000139_1_1062

113. b-ketoacyl synthetase (Iso-C16:0) (rxn13671_c0), EC 2.3.1.179, 2.3.1.41
   15 H+ + 10 NADPH + 5 Malonyl-acyl-carrierprotein- + Iso-C6:0 ACP -> 5 CO2 + 5 H2O + 10 NADP + 5 ACP + Iso-C16:0 ACP  (cytosol)
   Genes: CP000139_1_1023 or CP000139_1_1031 or CP000139_1_1062

114. b-ketoacyl synthetase (C17:0) (rxn13673_c0), EC 2.3.1.179, 2.3.1.41
   18 H+ + 12 NADPH + 6 Malonyl-acyl-carrierprotein- + Fatty Acid (n-C5:0 ACP) -> 6 CO2 + 6 H2O + 12 NADP + 6 ACP + heptadecanoyl-ACP (n-C17:0ACP)  (cytosol)
   Genes: CP000139_1_1023 or CP000139_1_1031 or CP000139_1_1062

Genes: CP000139_1_1513, CP000139_1_2746, CP000139_1_9, CP000139_1_2818, CP000139_1_102, CP000139_1_397, CP000139_1_1022, CP000139_1_1023, CP000139_1_1031, CP000139_1_1062, CP000139_1_467, CP000139_1_2510, CP000139_1_3055